output_orthofinder_from_ec042 (PaulineGHG/aucomana): NAD/NADP-NADH/NADPH cytosolic interconversion (yeast)
Organism: an organism or community that the file does not name
4 reactions and 4 genes.

reaction | equation | compartment | EC | gene rule | PMID
GLU6PDEHYDROG-RXN: glucose 6-phosphate 1-dehydrogenase | D-glucopyranose 6-phosphate + NADP+ → 6-phospho D-glucono-1,5-lactone + NADPH + H+ | cytosol | - | EcHS_A1944 | -
ISOCITDEH-RXN: isocitrate dehydrogenase [NADP] | D-threo-isocitrate + NADP+ ⇌ 2-oxoglutarate + CO2 + NADPH | cytosol | - | EcHS_A1256 | -
NAD-KIN-RXN: probable inorganic polyphosphate/ATP NAD kinase | NAD+ + ATP → H+ + NADP+ + ADP | cytosol | - | EcHS_A2773 | -
RXN0-3962: aldehyde dehydrogenase B | acetaldehyde + NADP+ + H2O → acetate + NADPH + 2 H+ | cytosol | - | EcHS_A3793 | -